Cardiolipin Biosynthesis CL(12:0/14:1(11Z)/20:0/26:1(9Z)) (SMP0005739, PW006537)

Organism: Saccharomyces cerevisiae
Category: Metabolite Pathway / Metabolic

Summary:
The biosynthesis of cardiolipin (CL) begins in the endoplasmic reticulum. Glycerone phosphate interacts with an NADPH resulting in the release of NADP and glycerol 3-phosphate. Glycerol 3-phosphate reacts with glycerol-3-phosphate O-acyltransferase resulting in the release of 1-acyl-sn-glycerol 3-phosphate (lysophosphatidic acid or LysoPA). The resulting compound reacts with an acyl-CoA via lysophosphatidate acyltransferase, resulting in the release of a phosphatidic acid (PA or 1,2-diacyl-sn-glycerol 3-phosphate). Phosphatidic acid is transported to the mitochondrial outer membrane. Once in, it gets transported into the mitochondrial inner membrane. The phosphatidic acid reacts with cytidine triphosphate through a phosphatidate cytidyltransferase resulting in the release of a CDP-diacylglycerol (CDP-DG). The resulting compound reacts with a glycerol 3-phosphate through a CDP-diacylglycerol-glycerol-3-phosphate 3-phosphatidyltransferase resulting in the release of cytidine monophosphate and phosphatidylglycerophosphate (PGP). PGP reacts with phosphatidylglycerophosphatase GEP4 resulting in the release of phosphatidylglycerol (PG). PG reacts with a CDP-DG through a cardiolipin synthase resulting in the release of CL and cytidine monophosphate. Cardiolipin remodelling begins with the removal of an acyl chain to form 1-monolysocardiolipin (1-MLCL) via the lipase Cld1p. This is followed by the enzyme Taz1p transferring an acyl chain from a phospholipid (e.g. phosphatidylcholine) to reform cardiolipin.

Proteins:
Glycerol-3-phosphate O-acyltransferase 2 (GPT2, P36148); Glycerol-3-phosphate O-acyltransferase 1 (SCT1, P32784); acyl-CoA:lyso-phospholipid acyltransferase (ALE1, Q08548); Probable 1-acyl-sn-glycerol-3-phosphate acyltransferase (SLC1, P33333); Lipase 4 (TGL4, P36165); Lysophosphatidic acid:oleoyl-CoA acyltransferase 1 (LOA1, Q06508); Lipase 5 (TGL5, Q12043); CDP-diacylglycerol--glycerol-3-phosphate 3-phosphatidyltransferase (PGS1, P25578); Phosphatidate cytidylyltransferase, mitochondrial (TAM41, P53230); Phosphatidylglycerophosphatase GEP4, mitochondrial (GEP4, P38812); Protein UPS1, mitochondrial (UPS1, Q05776); Mitochondrial distribution and morphology protein 34 (MDM34, P53083); Phosphatidate cytidylyltransferase (CDS1, P38221); Mitochondrial distribution and morphology protein 35 (MDM35, O60200); Maintenance of mitochondrial morphology protein 1 (MMM1, P41800); Mitochondrial distribution and morphology protein 10 (MDM10, P18409); Mitochondrial distribution and morphology protein 12 (MDM12, Q92328); Cardiolipin synthase (CMP-forming) (CRD1, Q07560); lipase Cldp1 (CENPK1137D_3078, N1P9W4); transacylase Taz1p (CENPK1137D_1833, N1NWI7)

Metabolites:
(2E)-Hexadecenoyl-CoA; 1-MLCL(0:0/16:0/16:0/16:0); 1-palmitoylglycerol 3-phosphate; 2-MLCL(16:0/16:0/16:0/0:0); CDP-DG(12:0/14:1(11Z)); CDP-DG(20:0/26:1(9Z)); CL(12:0/14:1(11Z)/20:0/26:1(9Z)); Coenzyme A; Cytidine monophosphate; Cytidine triphosphate; Glycerol 3-phosphate; Glycerone phosphate; Hydrogen Ion; NADP; NADPH; PA(12:0/14:1(11Z)); PG(16:0/16:0); PGP(16:0/16:0); Palmityl-CoA; Phosphate; Pyrophosphate; Water

Reactions and transport:
1. Hydrogen Ion + Glycerone phosphate + NADPH => NADP + Glycerol 3-phosphate
2. (2E)-Hexadecenoyl-CoA + Glycerol 3-phosphate => Coenzyme A + 1-palmitoylglycerol 3-phosphate; enzyme: Glycerol-3-phosphate O-acyltransferase (GPT2, SCT1)
3. Palmityl-CoA + 1-palmitoylglycerol 3-phosphate => Coenzyme A + PA(12:0/14:1(11Z)); enzyme: oleoyl-CoA: lysophosphatidate acyltransferase (LOA1, ALE1, TGL4, SLC1, TGL5)
4. Transport: PA(12:0/14:1(11Z)) [Endoplasmic Reticulum] => PA(12:0/14:1(11Z)) [Mitochondrial Outer Membrane]; transporter: ERMES COMPLEX (MMM1, MDM12, MDM10, MDM34)
5. Transport: PA(12:0/14:1(11Z)) [Mitochondrial Outer Membrane] => PA(12:0/14:1(11Z)) [Inner Membrane]; transporter: Ups1/Mdm35p heterodimer (UPS1, MDM35)
6. PA(12:0/14:1(11Z)) + Cytidine triphosphate + Hydrogen Ion => CDP-DG(12:0/14:1(11Z)) + Pyrophosphate; enzyme: Phosphatidate cytidylyltransferase (CDS1, TAM41); EC 2.7.7.41
7. CDP-DG(12:0/14:1(11Z)) + Glycerol 3-phosphate => Cytidine monophosphate + PGP(16:0/16:0) + Hydrogen Ion; enzyme: CDP-diacylglycerol--glycerol-3-phosphate 3-phosphatidyltransferase (PGS1); EC 2.7.8.5
8. Water + PGP(16:0/16:0) => PG(16:0/16:0) + Phosphate; enzyme: Phosphatidylglycerophosphatase GEP4, mitochondrial (GEP4); EC 3.1.3.27
9. PG(16:0/16:0) + CDP-DG(20:0/26:1(9Z)) => Cytidine monophosphate + Hydrogen Ion + CL(12:0/14:1(11Z)/20:0/26:1(9Z)); enzyme: Cardiolipin synthase (CMP-forming) (CRD1); EC 2.7.8.41
10. CL(12:0/14:1(11Z)/20:0/26:1(9Z)) => CL(12:0/14:1(11Z)/20:0/26:1(9Z)) (the change is not specified)
11. CL(12:0/14:1(11Z)/20:0/26:1(9Z)) => 1-MLCL(0:0/16:0/16:0/16:0); enzyme: lipase Cldp1 (CENPK1137D_3078)
12. 1-MLCL(0:0/16:0/16:0/16:0) => 2-MLCL(16:0/16:0/16:0/0:0)
13. 2-MLCL(16:0/16:0/16:0/0:0) => 2-MLCL(16:0/16:0/16:0/0:0) (the change is not specified)
14. 2-MLCL(16:0/16:0/16:0/0:0) => CL(12:0/14:1(11Z)/20:0/26:1(9Z)); enzyme: transacylase Taz1p (CENPK1137D_1833)

References:
PMID 8196651, PMID 7961476, PMID 15210723, PMID 7476212, PMID 8789261, PMID 9169874, PMID 11544256, PMID 8196765, PMID 24374639, PMID 7608137, PMID 1332308, PMID 8972579, PMID 8203164